Biosynthesis of nucleotide sugars - Annamia dubia NIES-4383
KEGG pathway adq01250
Organism: Annamia dubia NIES-4383
The steps and any description are KEGG's general ones. This genome's genes are matched to them by orthology.
Only part of this genome's gene assignments is listed here.
Class: Pathway map

Reactions
- alpha-D-Glucosamine 1-phosphate => N-Acetyl-alpha-D-glucosamine 1-phosphate. Acetyl-CoA + alpha-D-Glucosamine 1-phosphate <=> CoA + N-Acetyl-alpha-D-glucosamine 1-phosphate (R05332, EC 2.3.1.157). Catalysed by bifunctional UDP-N-acetylglucosamine pyrophosphorylase / glucosamine-1-phosphate N-acetyltransferase: glmU (Anndu_29290).
- N-Acetyl-alpha-D-glucosamine 1-phosphate => UDP-N-acetyl-alpha-D-glucosamine. UTP + N-Acetyl-alpha-D-glucosamine 1-phosphate <=> Diphosphate + UDP-N-acetyl-alpha-D-glucosamine (R00416, EC 2.7.7.23). Catalysed by bifunctional UDP-N-acetylglucosamine pyrophosphorylase / glucosamine-1-phosphate N-acetyltransferase: glmU.
- GDP-mannose => GDP-4-dehydro-6-deoxy-D-mannose. GDP-mannose <=> GDP-4-dehydro-6-deoxy-D-mannose + H2O (R00888, EC 4.2.1.47). Catalysed by GDPmannose 4,6-dehydratase: gmd (Anndu_03100).
